A KEGG organism pathway
Organism: Shewanella psychrotolerans (Prokaryotes > Bacteria > other Gammaproteobacteria > Shewanella)
Genes are placed on KEGG's reference pathway by orthology. The organism may not use every step.
Only part of this genome's gene assignments is listed here.

## Reactions
- Acetaldehyde => Acetyl-CoA. Acetaldehyde + CoA + NAD+ <=> Acetyl-CoA + NADH + H+ (R00228, EC 1.2.1.10). Catalysed by acetaldehyde dehydrogenase / alcohol dehydrogenase: adhE (K0I62_10150).
- 2-Carboxy-2,5-dihydro-5-oxofuran-2-acetate => 2-Oxo-2,3-dihydrofuran-5-acetate. 2-Carboxy-2,5-dihydro-5-oxofuran-2-acetate <=> 2-Oxo-2,3-dihydrofuran-5-acetate + CO2 (R03470, EC 4.1.1.44). Catalysed by 4-carboxymuconolactone decarboxylase: K0I62_18265.
- 1-Hydroxymethylnaphthalene => 1-Naphthaldehyde. 1-Hydroxymethylnaphthalene + NAD+ <=> 1-Naphthaldehyde + NADH + H+ (R06917, EC 1.1.1.1). Catalysed by S-(hydroxymethyl)glutathione dehydrogenase / alcohol dehydrogenase: K0I62_12000; acetaldehyde dehydrogenase / alcohol dehydrogenase: adhE; alcohol dehydrogenase: yiaY (K0I62_05080).
- (2-Naphthyl)methanol => 2-Naphthaldehyde. (2-Naphthyl)methanol + NAD+ <=> 2-Naphthaldehyde + NADH + H+ (R06927, EC 1.1.1.1). Catalysed by S-(hydroxymethyl)glutathione dehydrogenase / alcohol dehydrogenase: K0I62_12000; acetaldehyde dehydrogenase / alcohol dehydrogenase: adhE; alcohol dehydrogenase: yiaY.

The pathway described above: Degradation of aromatic compounds - Shewanella psychrotolerans
KEGG pathway spsj01220
Class: Pathway map

Microorganisms are known to be capable of degrading diverse chemical substances including man-made chemicals in the environment that are mostly aromatic compounds. This diagram illustrates combination patterns of reaction modules for biodegradation of aromatic compounds, consisting of three main types of ring dihydroxylation modules, followed by meta- or ortho-cleavage modules, together with an optional preprocessing module for converting methyl group to carboxyl group on the aromatic ring.
